KBase model GCF_000191045.1: One carbon pool by folate
Organism: Desulfurobacterium thermolithotrophum DSM 11699
6 reactions and 3 genes.
The model file names no subsystems; reactions are grouped by the subsystem or pathway that their identifiers have in BiGG, VMH, KEGG or MetaCyc, so a group may be only a fragment of its pathway.

1. 5-methyltetrahydrofolate:NADP+ oxidoreductase, EC 1.5.1.20
   NADP + 5-Methyltetrahydrofolate ⇌ NADPH + H+ + 5-10-Methylenetetrahydrofolate  (cytosol)
   Genes: DESTER_RS04565

2. 5,10-methylenetetrahydrofolate:NADP+ oxidoreductase, EC 1.5.1.5
   NADP + 5-10-Methylenetetrahydrofolate ⇌ NADPH + 5-10-Methenyltetrahydrofolate  (cytosol)
   Genes: DESTER_RS02225

3. 5,10-Methenyltetrahydrofolate 5-hydrolase(decyclizing), EC 3.5.4.9
   H2O + 5-10-Methenyltetrahydrofolate ⇌ H+ + 10-Formyltetrahydrofolate  (cytosol)
   Genes: DESTER_RS02225

4. 5-methyltetrahydrofolate:NAD+ oxidoreductase, EC 1.5.1.20
   NAD + 5-Methyltetrahydrofolate ⇌ NADH + H+ + 5-10-Methylenetetrahydrofolate  (cytosol)
   Genes: DESTER_RS04565

5. 5-Formyltetrahydrofolate cyclo-ligase (ADP-forming), EC 6.3.3.2
   ATP + 5-Formyltetrahydrofolate → ADP + Phosphate + 5-10-Methenyltetrahydrofolate  (cytosol)
   Genes: DESTER_RS03250

6. 5,6,7,8-Tetrahydrofolate:NADP+ oxidoreductase, EC 1.5.1.3
   NADPH + H+ + Dihydrofolate → NADP + Tetrahydrofolate  (cytosol)